One subsystem of 1768.0 (lanl/friendlyNets), a genome-scale metabolic model of Mycobacterium kansasii: 7 reactions and 7 genes.
The model file names no subsystems; reactions are grouped by the subsystem or pathway that their identifiers have in BiGG, VMH, KEGG or MetaCyc, so a group may be only a fragment of its pathway.

1. GDP-mannose 4,6-hydro-lyase (GDP-4-dehydro-6-deoxy-D-mannose-forming), EC 4.2.1.47
   GDP-mannose => GDP-4-dehydro-D-rhamnose + H2O  (cytosol)
   Genes: WP_023372236.1

2. GDP-L-fucose:NADP+ 4-oxidoreductase (3,5-epimerizing), EC 1.1.1.271
   GDP-L-fucose + NADP <=> NADPH + H+ + GDP-4-dehydro-D-rhamnose  (cytosol)
   Genes: WP_023372237.1

3. ATP:D-fructose-1-phosphate 6-phosphotransferase, EC 2.7.1.56
   D-fructose-1-phosphate + ATP => ADP + H+ + D-fructose-1,6-bisphosphate  (cytosol)
   Genes: WP_042313303.1

4. D-Fructose 1-phosphate D-glyceraldehyde-3-phosphate-lyase, EC 4.1.2.13
   D-fructose-1-phosphate <=> D-Glyceraldehyde + Glycerone-phosphate  (cytosol)
   Genes: WP_023370123.1

5. D-Glucitol:NAD+ 2-oxidoreductase, EC 1.1.1.124, 1.1.1.138, 1.1.1.14
   Sorbitol + NAD <=> D-Fructose + NADH + H+  (cytosol)
   Genes: WP_023368534.1

6. D-Mannose 6-phosphate 1,6-phosphomutase, EC 5.4.2.8
   D-mannose-6-phosphate <=> D-Mannose1-phosphate  (cytosol)
   Genes: WP_023371389.1 or WP_023371540.1

7. D-mannose-6-phosphate aldose-ketose-isomerase, EC 5.3.1.8
   D-mannose-6-phosphate => 6-O-phosphonato-beta-D-fructofuranose  (cytosol)

Subsystem: Fructose and mannose metabolism